Ascorbate and aldarate metabolism in Burkholderia cenocepacia H111
Subsystem of AGORA2 Burkholderia cenocepacia H111, a genome-scale metabolic model of Burkholderia cenocepacia H111, version 2.01. It holds 12 reactions and 22 genes.

reaction | equation | compartment | EC | gene rule | PMID
ANOX: L-Arabinose:NAD+ 1-oxidoreductase | L-arabinose + NAD+ ⇌ L-Arabinono-1,4-lactone + H+ + NADH | cytosol | 1.1.1.46 | (WP_006494295.1 or I35_RS29815) or (I35_RS29815 or WP_006494295.1) | -
AB14LACH: L-Arabinono-1,4-lactone lactonohydrolase | L-Arabinono-1,4-lactone + H2O ⇌ L-Arabinonate + H+ | cytosol | 3.1.1.15 | I35_RS29795 | -
ARABTH: L-Arabinonate hydro-lyase | L-Arabinonate ⇌ 2-Dehydro-3-deoxy-L-pentonate + H2O | cytosol | 4.2.1.25 | I35_RS29825 | -
2DDPENTHL: 2-Dehydro-3-deoxy-L-arabinonate hydro-lyase | 2-Dehydro-3-deoxy-L-pentonate → 2,5-Dioxopentanoate + H2O | cytosol | 4.2.1.43 | I35_RS29820 or (I35_RS21095 or I35_RS21090 or WP_006495942.1) | -
DKGR: 2,5-diketo-D-gluconate reductase (NADPH) | 2,5-diketo-D-gluconate + H+ + NADPH ⇌ 5-Dehydro-D-gluconate + NADP+ | cytosol | - | WP_006494978.1 | -
GALCTD: galactarate dehydratase | D-Galactarate → 5-Dehydro-4-deoxy-D-glucarate + H2O | cytosol | 4.2.1.42 | I35_RS28470 or (I35_RS03665 or WP_006496668.1) | -
D4DGCDi: 5-Dehydro-4-deoxy-D-glucarate hydro-lyase (decarboxylating), irreversible | 5-Dehydro-4-deoxy-D-glucarate + H+ → 2,5-Dioxopentanoate + CO2 + H2O | cytosol | - | WP_006494262.1 or I35_RS28475 | -
GLCRAL: 5-dehydro-4-deoxyglucarate aldolase | 5-Dehydro-4-deoxy-D-glucarate → 2-Hydroxy-3-oxopropanoate + Pyruvate | cytosol | 4.1.2.20 | I35_RS15935 or WL90_RS16270 | -
2DH3DGLCA: 2-dehydro-3-deoxyglucarate aldolase (EC 4.1.2.20) | 2-Hydroxy-3-oxopropanoate + Pyruvate ⇌ 2-Dehydro-3-deoxy-D-glucarate | cytosol | 4.1.2.20 | I35_RS15935 or WL90_RS16270 | -
GLCRD: glucarate dehydratase | D-glucarate(2-) → 5-Dehydro-4-deoxy-D-glucarate + H2O | cytosol | 4.2.1.40 | (I35_RS05190 or gudD or I35_RS00870 or WP_043205720.1) or WP_006481603.1 | -
GLCRHL: D-glucarate hydro-lyase | D-glucarate(2-) → 2-Dehydro-3-deoxy-D-glucarate + H2O | cytosol | 4.2.1.40 | (I35_RS05190 or gudD or WP_043205720.1 or I35_RS00870) or WP_006481603.1 | -
LGCN14LACH: L-Gulono-1,4-lactone lactonohydrolase | L-gulono-1,4-lactone + H2O ⇌ L-gulonate + H+ | cytosol | - | arfB | -